alpha-Linolenic acid metabolism in Streptococcus pyogenes serotype M12 (strain MGAS9429)
Subsystem of Path2Models BMID000000140407, a genome-scale metabolic model of Streptococcus pyogenes serotype M12 (strain MGAS9429). It holds 3 reactions and 1 gene.
The model assigns no subsystems; reactions are grouped by the KEGG pathway of their KEGG reaction, so a group may be only a fragment of its pathway. Arrows are two-way because the pipeline did not curate directions.

reaction | equation | compartment | EC | gene rule | PMID
R07893 | H2O + OPC6-trans-2-enoyl-CoA <=> OPC6-3-hydroxyacyl-CoA | intracellular | 4.2.1.17, 4.2.1.74 | MetaCyc_GHLY_1570_MONOMER | -
R07889 | H2O + OPC8-trans-2-enoyl-CoA <=> OPC8-3-hydroxyacyl-CoA | intracellular | 4.2.1.17, 4.2.1.74 | MetaCyc_GHLY_1570_MONOMER | -
R07897 | H2O + OPC4-trans-2-enoyl-CoA <=> OPC4-3-hydroxyacyl-CoA | intracellular | 4.2.1.17, 4.2.1.74 | MetaCyc_GHLY_1570_MONOMER | -